Heme synthesis in Staphylococcus xylosus NJ
Subsystem of AGORA 1.03 Staphylococcus xylosus NJ, a genome-scale metabolic model of Staphylococcus xylosus NJ. It holds 10 reactions and 10 genes.

1. glutamate-1-semialdehyde aminotransferase, EC 5.4.3.8
   L-Glutamate 1-semialdehyde ⇌ 5-Amino-4-oxopentanoate  (cytosol)
   Genes: g.31520.CDS.525 or g.31520.CDS.2145

2. Porphobilinogen Synthase, EC 4.2.1.24
   2 5-Amino-4-oxopentanoate → 2 H2O + H+ + Porphobilinogen  (cytosol)
   Genes: g.31520.CDS.2397

3. Hydroxymethylbilane Synthase, EC 2.5.1.61, 4.3.1.8
   H2O + 4 Porphobilinogen → Hydroxymethylbilane + 4 Ammonium  (cytosol)
   Genes: g.31520.CDS.2144

4. Uroporphyrinogen-Iii Synthase, EC 4.2.1.75
   Hydroxymethylbilane → H2O + Uroporphyrinogen III  (cytosol)
   Genes: g.31520.CDS.2310

5. Uroporphyrinogen Decarboxylase (Uroporphyrinogen Iii), EC 4.1.1.37
   4 H+ + Uroporphyrinogen III → 4 CO2 + Coproporphyrinogen III  (cytosol)
   Genes: g.31520.CDS.1241

6. Coproporphyrinogen Oxidase (O2 Required), EC 1.3.3.3
   Coproporphyrinogen III + 2 H+ + O2 → 2 CO2 + 2 H2O + Protoporphyrinogen IX  (cytosol)
   Genes: g.31520.CDS.2111

7. protoporphyrin hydrolase
   3 O2 + 2 Protoporphyrinogen IX → 6 H2O + 2 Protoporphyrin  (cytosol)
   Genes: g.31520.CDS.1423

8. Ferrochelatase, Cytosol
   Fe2+ + Protoporphyrin → 2 H+ + Protoheme  (cytosol)
   Genes: g.31520.CDS.1020

9. Heme O synthase, EC 2.5.1.-
   Farnesyl diphosphate + H2O + Protoheme → Heme O + Diphosphate  (cytosol)
   Genes: g.31520.CDS.2530

10. uroporphyrinogen decarboxylase (uroporphyrinogen I)
   UroporphyrinogenI + 4 H+ → 4 CO2 + Coproporphyrinogen I  (cytosol)
   Genes: g.31520.CDS.1241

Genes: g.31520.CDS.2111, g.31520.CDS.1020, g.31520.CDS.525, g.31520.CDS.2145, g.31520.CDS.2530, g.31520.CDS.2144, g.31520.CDS.2397, g.31520.CDS.1423, g.31520.CDS.2310, g.31520.CDS.1241